Steroid degradation - Salmonella enterica subsp. enterica serovar Thompson
KEGG pathway sene00984
Organism: Salmonella enterica subsp. enterica serovar Thompson (Prokaryotes > Bacteria > Enterobacteria > Salmonella)
Derived from the reference map by orthology, which does not show that the pathway is active here.
Class: Metabolism > Xenobiotics biodegradation and metabolism

Reactions:
- 3-[(3aS,4S,5R,7aS)-5-Hydroxy-7a-methyl-1-oxooctahydro-1H-inden-4-yl]-3-oxopropanoyl-CoA => Acetyl-CoA + (3aS,4S,5R,7aS)-5-Hydroxy-7a-methyl-1-oxooctahydro-1H-indene-4-carboxyl-CoA. 3-[(3aS,4S,5R,7aS)-5-Hydroxy-7a-methyl-1-oxooctahydro-1H-inden-4-yl]-3-oxopropanoyl-CoA + CoA <=> (3aS,4S,5R,7aS)-5-Hydroxy-7a-methyl-1-oxooctahydro-1H-indene-4-carboxyl-CoA + Acetyl-CoA (R13479, EC 2.3.1.16). Catalysed by acetyl-CoA acyltransferase: fadA (IA1_11920), fadA (IA1_19350).
- 9-Carboxy-6-methyl-3,7-dioxononanoyl-CoA => Acetyl-CoA + 7-Carboxy-4-methyl-5-oxoheptanoyl-CoA. 9-Carboxy-6-methyl-3,7-dioxononanoyl-CoA + CoA <=> 7-Carboxy-4-methyl-5-oxoheptanoyl-CoA + Acetyl-CoA (R13483, EC 2.3.1.16). Catalysed by acetyl-CoA acyltransferase: fadA.
- 3,24-Dioxocholest-4-en-26-oyl-CoA => Propanoyl-CoA + 3-Oxochol-4-en-24-oyl-CoA. 3,24-Dioxocholest-4-en-26-oyl-CoA + CoA <=> 3-Oxochol-4-en-24-oyl-CoA + Propanoyl-CoA (R13467, EC 2.3.1.16). Catalysed by acetyl-CoA acyltransferase: fadA.
- 3,22-Dioxochol-4-en-24-oyl-CoA => Acetyl-CoA + 3-Oxopregnene-20-carboxyl-CoA. 3,22-Dioxochol-4-en-24-oyl-CoA + CoA <=> 3-Oxopregnene-20-carboxyl-CoA + Acetyl-CoA (R13471, EC 2.3.1.16). Catalysed by acetyl-CoA acyltransferase: fadA.

Compounds on the reference map, across all species:
Pyruvate; Acetyl-CoA; Succinyl-CoA; Propanoyl-CoA; Cholesterol; Androstenedione; Propanal; Testosterone; Cholest-4-en-3-one; 5alpha-Androstane-3,17-dione; Dehydroepiandrosterone; 3,4-Dihydroxy-9,10-secoandrosta-1,3,5(10)-triene-9,17-dione; 3-Hydroxy-5,9,17-trioxo-4,5:9,10-disecoandrosta-1(10),2-dien-4-oate; 4-Hydroxy-2-oxohexanoic acid; Epiandrosterone; 2-Hydroxy-cis-hex-2,4-dienoate; 9alpha-Hydroxyandrosta-1,4-diene-3,17-dione; 3-Hydroxy-9,10-secoandrosta-1,3,5(10)-triene-9,17-dione; Androsta-1,4-diene-3,17-dione; 3-[(3aS,4S,7aS)-7a-Methyl-1,5-dioxo-octahydro-1H-inden-4-yl]propanoate; 5-Androstene-3,17-dione; 3-[(3aS,4S,7aS)-7a-Methyl-1,5-dioxo-octahydro-1H-inden-4-yl]propanoyl-CoA; (25R)-3-Oxocholest-4-en-26-oate; (25S)-3-Oxocholest-4-en-26-oyl-CoA; Delta4-Dafachronic acid; 3-Oxochol-4-en-24-oyl-CoA; 3-[(3aS,4S,5R,7aS)-5-Hydroxy-7a-methyl-1-oxooctahydro-1H-inden-4-yl]propanoyl-CoA; (2E)-3-[(3aS,4S,5R,7aS)-5-Hydroxy-7a-methyl-1-oxooctahydro-1H-inden-4-yl]prop-2-enoyl-CoA; 3-[(3aS,4S,5R,7aS)-5-Hydroxy-7a-methyl-1-oxooctahydro-1H-inden-4-yl]-3-hydroxypropanoyl-CoA; 3-[(3aS,4S,5R,7aS)-5-Hydroxy-7a-methyl-1-oxooctahydro-1H-inden-4-yl]-3-oxopropanoyl-CoA; (3aS,4S,5R,7aS)-5-Hydroxy-7a-methyl-1-oxooctahydro-1H-indene-4-carboxyl-CoA; (7aS)-7a-Methyl-1,5-dioxo-2,3,5,6,7,7a-hexahydro-1H-indene-4-carboxyl-CoA; 3-Oxocholest-4,24-dien-26-oyl-CoA; (25R)-3-Oxocholest-4-en-26-oyl-CoA; 24-Hydroxy-3-oxocholest-4-en-26-oyl-CoA; 3,24-Dioxocholest-4-en-26-oyl-CoA; 3-Oxochol-4,22-dien-24-oyl-CoA; (22S)-Hydroxy-3-oxochol-4-en-24-oyl-CoA; 3,22-Dioxochol-4-en-24-oyl-CoA; 3-Oxopregnene-20-carboxyl-CoA; 3-Oxo-4,17-pregnadiene-20-carboxyl-CoA; 17-Hydroxy-3-oxo-4-pregnene-20-carboxyl-CoA; (3R)-2-(2-carboxyethyl)-3-methyl-6-oxocyclohex-1-ene-1-carboxyl-CoA; 9-Carboxy-6-methyl-3,7-dioxononanoyl-CoA; 7-Carboxy-4-methyl-5-oxoheptanoyl-CoA; (2E)-7-Carboxy-4-methyl-5-oxohept-2-enoyl-CoA; 7-Carboxy-3-hydroxy-4-methyl-5-oxoheptanoyl-CoA; 7-Carboxy-4-methyl-3,5-dioxoheptanoyl-CoA; 5-Carboxy-2-methyl-3-oxopentanoyl-CoA

Related pathways:
- Glycolysis / Gluconeogenesis; Citrate cycle (TCA cycle); Propanoate metabolism
